SRR9219977.asm1 (Gibbons-Lab/2021_microbiome_course_data): Murein Recycling
Organism: an organism or community that the file does not name
22 reactions and 10 genes.
The model file names no subsystems; reactions are grouped by the subsystem or pathway that their identifiers have in BiGG, VMH, KEGG or MetaCyc, so a group may be only a fragment of its pathway.

1. D-alanine-D-alanine dipeptidase (ALAALAD), EC 3.4.13.22
   D-Alanyl-D-alanine + H2O → 2 D-Alanine  (cytosol)
   Genes: k141_448_309
   Rhea 20661, 20662; KEGG R07651; MetaNetX MNXR95675

2. L-alanyl-gamma-L-glutamate peptidase (LALGP), EC 3.4.13.18
   L-alanine-L-glutamate + H2O → L-Alanine + L-Glutamate  (cytosol)
   Rhea 29335, 29336; MetaNetX MNXR101011

3. Murein D,D-endopeptidase (murein3px4p) (periplasm) (MDDEP2pp)
   H2O + Two disacharide linked murein units, tripeptide crosslinked tetrapeptide (A2pm->D-ala) (middle of chain) → Two linked disacharide tetrapeptide and tripeptide murein units (uncrosslinked, middle of chain)  (periplasm)
   MetaNetX MNXR101435

4. Murein lytic transglycosylase (murein4p3p) (periplasm) (MLTGY2pp)
   Two linked disacharide tetrapeptide and tripeptide murein units (uncrosslinked, middle of chain) → N-Acetyl-D-glucosamine(anhydrous)N-Acetylmuramyl-tripeptide + N-Acetyl-D-glucosamine(anhydrous)N-Acetylmuramyl-tetrapeptide  (periplasm)
   MetaNetX MNXR143246

5. N-Acetyl-D-glucosamine(anhydrous)N-Acetylmuramyl-tripeptide amidase (periplasm) (AGM3PApp)
   N-Acetyl-D-glucosamine(anhydrous)N-Acetylmuramyl-tripeptide + H2O → L-alanine-D-glutamate-meso-2,6-diaminoheptanedioate + N-Acetyl-D-glucosamine(anhydrous)N-Acetylmuramic acid  (periplasm)
   MetaNetX MNXR95543

6. Tripeptide (LalaDgluMdap) transport via ABC system (periplasm) (3PEPTabcpp)
   L-alanine-D-glutamate-meso-2,6-diaminoheptanedioate [periplasm] + ATP [cytosol] + H2O [cytosol] → L-alanine-D-glutamate-meso-2,6-diaminoheptanedioate [cytosol] + ADP [cytosol] + H+ [cytosol] + Phosphate [cytosol]
   Genes: k141_253_118 or (k141_114_12 and k141_253_118 and k141_448_191) or (k141_114_12 and k141_448_190 and k141_448_191) or (k141_253_118 and k141_253_120 and k141_448_191) or (k141_253_118 and k141_253_90 and k141_448_191) or (k141_253_120 and k141_448_190 and k141_448_191)
   MetaNetX MNXR94970

7. UDP-N-acetylmuramate:L-alanyl-gamma-D-glutamyl-meso-diaminopimelate ligase (UM3PL)
   L-alanine-D-glutamate-meso-2,6-diaminoheptanedioate + ATP + UDP-N-acetylmuramate → ADP + H+ + Phosphate + UDP-N-acetylmuramoyl-L-alanyl-D-gamma-glutamyl-meso-2,6-diaminopimelate  (cytosol)
   Genes: k141_253_127
   MetaNetX MNXR143440

8. GlcNAc-anhMurNAc transport in via proton symport (periplasm) (AGMt2pp)
   N-Acetyl-D-glucosamine(anhydrous)N-Acetylmuramic acid [periplasm] + H+ [periplasm] → N-Acetyl-D-glucosamine(anhydrous)N-Acetylmuramic acid [cytosol] + H+ [cytosol]
   MetaNetX MNXR95555

9. N-Acetyl-D-glucosamine(anhydrous)N-Acetylmuramyl beta -1,4-N-acetylglucosaminidase (AGMH)
   N-Acetyl-D-glucosamine(anhydrous)N-Acetylmuramic acid + H2O → N-Acetyl-D-glucosamine + 1,6-anhydrous-N-Acetylmuramate  (cytosol)
   Genes: k141_272_11
   MetaNetX MNXR95550

10. N-acetylglucosamine kinase (ACGAMK), EC 2.7.1.59
   N-Acetyl-D-glucosamine + ATP → N-Acetyl-D-glucosamine 6-phosphate + ADP + H+  (cytosol)
   Rhea 17417, 17418; KEGG R01201; MetaNetX MNXR95249

11. 1,6-anhydrous-N-Acetylmuramate kinase (ANHMK)
   1,6-anhydrous-N-Acetylmuramate + ATP + H2O → N-acetylmuramate 6-phosphate + ADP + H+  (cytosol)
   MetaNetX MNXR95840

12. GlcNAc-anhMurNAc tripeptide transport in via proton symport (periplasm) (AGM3Pt2pp)
   N-Acetyl-D-glucosamine(anhydrous)N-Acetylmuramyl-tripeptide [periplasm] + H+ [periplasm] → N-Acetyl-D-glucosamine(anhydrous)N-Acetylmuramyl-tripeptide [cytosol] + H+ [cytosol]
   MetaNetX MNXR95545

13. N-Acetyl-D-glucosamine(anhydrous)N-Acetylmuramyl-tripeptide beta -1,4-N-acetylglucosaminidase (AGM3PH)
   N-Acetyl-D-glucosamine(anhydrous)N-Acetylmuramyl-tripeptide + H2O → N-Acetyl-D-glucosamine + 1,6-anhydrous-N-Acetylmuramyl-tripeptide  (cytosol)
   Genes: k141_272_11
   MetaNetX MNXR95544

14. Anhydrous-N-Acetylmuramyl-tripeptide amidase (AM3PA)
   1,6-anhydrous-N-Acetylmuramyl-tripeptide + H2O → L-alanine-D-glutamate-meso-2,6-diaminoheptanedioate + 1,6-anhydrous-N-Acetylmuramate  (cytosol)
   MetaNetX MNXR95792

15. N-Acetyl-D-glucosamine(anhydrous)N-Acetylmuramyl-tetrapeptide amidase (periplasm) (AGM4PApp)
   N-Acetyl-D-glucosamine(anhydrous)N-Acetylmuramyl-tetrapeptide + H2O → L-alanine-D-glutamate-meso-2,6-diaminoheptanedioate-D-alanine + N-Acetyl-D-glucosamine(anhydrous)N-Acetylmuramic acid  (periplasm)
   MetaNetX MNXR95546

16. Tetrapeptide (LalaDgluMdapDala) transport via ABC system (periplasm) (4PEPTabcpp)
   L-alanine-D-glutamate-meso-2,6-diaminoheptanedioate-D-alanine [periplasm] + ATP [cytosol] + H2O [cytosol] → L-alanine-D-glutamate-meso-2,6-diaminoheptanedioate-D-alanine [cytosol] + ADP [cytosol] + H+ [cytosol] + Phosphate [cytosol]
   Genes: k141_253_118 or (k141_114_12 and k141_253_118 and k141_448_191) or (k141_114_12 and k141_448_190 and k141_448_191) or (k141_253_118 and k141_253_120 and k141_448_191) or (k141_253_120 and k141_448_190 and k141_448_191) or (k141_253_118 and k141_253_90 and k141_448_191 and k141_9_1)
   MetaNetX MNXR95050

17. UDP-N-acetylmuramate:L-alanyl-gamma-D-glutamyl-meso-diaminopimelate-D-alanine ligase (UM4PL)
   L-alanine-D-glutamate-meso-2,6-diaminoheptanedioate-D-alanine + ATP + UDP-N-acetylmuramate → ADP + H+ + Phosphate + UDP-N-acetylmuramoyl-L-alanyl-D-gamma-glutamyl-meso-2,6-diaminopimelate-D-alanine  (cytosol)
   Genes: k141_253_127
   MetaNetX MNXR143441

18. UDP-N-acetylmuramoyl-L-alanyl-D-gamma-glutamyl-meso-2,6-diaminopimelate-D-alanine L,D-carboxypeptidase (UM4PCP)
   H2O + UDP-N-acetylmuramoyl-L-alanyl-D-gamma-glutamyl-meso-2,6-diaminopimelate-D-alanine → D-Alanine + UDP-N-acetylmuramoyl-L-alanyl-D-gamma-glutamyl-meso-2,6-diaminopimelate  (cytosol)
   MetaNetX MNXR105116

19. GlcNAc-anhMurNAc tetrapeptide transport in via proton symport (periplasm) (AGM4Pt2pp)
   N-Acetyl-D-glucosamine(anhydrous)N-Acetylmuramyl-tetrapeptide [periplasm] + H+ [periplasm] → N-Acetyl-D-glucosamine(anhydrous)N-Acetylmuramyl-tetrapeptide [cytosol] + H+ [cytosol]
   MetaNetX MNXR95549

20. N-Acetyl-D-glucosamine(anhydrous)N-Acetylmuramyl-tetrapeptide beta -1,4-N-acetylglucosaminidase (AGM4PH)
   N-Acetyl-D-glucosamine(anhydrous)N-Acetylmuramyl-tetrapeptide + H2O → N-Acetyl-D-glucosamine + 1,6-anhydrous-N-Acetylmuramyl-tetrapeptide  (cytosol)
   Genes: k141_272_11
   MetaNetX MNXR95548

21. Anhydrous-N-Acetylmuramyl-tetrapeptide amidase (AM4PA)
   1,6-anhydrous-N-Acetylmuramyl-tetrapeptide + H2O → L-alanine-D-glutamate-meso-2,6-diaminoheptanedioate-D-alanine + 1,6-anhydrous-N-Acetylmuramate  (cytosol)
   MetaNetX MNXR95793

22. Murein L,D-endopeptidase (murein5px3p) (periplasm) (MLDEP2pp)
   H2O + Two disacharide linked murein units, pentapeptide corsslinked tripeptide (A2pm->A2pm) (middle of chain) → Two linked disacharide pentapeptide and tripeptide murein units (uncrosslinked, middle of chain)  (periplasm)
   MetaNetX MNXR143243